Cardiolipin Biosynthesis CL(a-15:0/22:0/22:0/25:0) (SMP0339716)

Organism: Mus musculus
Category: Metabolite Pathway / Metabolic

Summary:
Cardiolipin (CL) is an important component of the inner mitochondrial membrane where it constitutes about 20% of the total lipid composition. It is essential for the optimal function of numerous enzymes that are involved in mitochondrial energy metabolism (Wikipedia). Cardiolipin biosynthesis occurs mainly in the mitochondria, but there also exists an alternative synthesis route for CDP-diacylglycerol that takes place in the endoplasmic reticulum. This second route may supplement this pathway. All membrane-localized enzymes are coloured dark green in the image. First, dihydroxyacetone phosphate (or glycerone phosphate) from glycolysis is used by the cytosolic enzyme glycerol-3-phosphate dehydrogenase [NAD(+)] to synthesize sn-glycerol 3-phosphate. Second, the mitochondrial outer membrane enzyme glycerol-3-phosphate acyltransferase esterifies an acyl-group to the sn-1 position of sn-glycerol 3-phosphate to form 1-acyl-sn-glycerol 3-phosphate (lysophosphatidic acid or LPA). Third, the enzyme 1-acyl-sn-glycerol-3-phosphate acyltransferase converts LPA into phosphatidic acid (PA or 1,2-diacyl-sn-glycerol 3-phosphate) by esterifying an acyl-group to the sn-2 position of the glycerol backbone. PA is then transferred to the inner mitochondrial membrane to continue cardiolipin synthesis. Fourth, magnesium-dependent phosphatidate cytidylyltransferase catalyzes the conversion of PA into CDP-diacylglycerol. Fifth, CDP-diacylglycerol--glycerol-3-phosphate 3-phosphatidyltransferase synthesizes phosphatidylglycerophosphate (PGP). Sixth, phosphatidylglycerophosphatase and protein-tyrosine phosphatase dephosphorylates PGP to form phosphatidylglycerol (PG). Last, cardiolipin synthase catalyzes the synthesis of cardiolipin by transferring a phosphatidyl group from a second CDP-diacylglycerol to PG. It requires a divalent metal cation cofactor.

Proteins:
Glycerol-3-phosphate dehydrogenase [NAD(+)], cytoplasmic (Gpd1, P13707); Glycerol-3-phosphate dehydrogenase [NAD(+)], cytoplasmic (Gpd1, Q5DTS5); 1-Acyl-sn-glycerol-3-phosphate acyltransferase epsilon (Agpat5, Q9D1E8); 1-acyl-sn-glycerol-3-phosphate acyltransferase epsilon (Agpat5, Q8CGN6); Phosphatidate cytidylyltransferase 2 (Cds2, Q99L43); Phosphatidate cytidylyltransferase 2 (Cds2, Q6NSU1); CDP-diacylglycerol--glycerol-3-phosphate 3-phosphatidyltransferase, mitochondrial (Pgs1, Q8BHF7); CDP-diacylglycerol--glycerol-3-phosphate 3-phosphatidyltransferase, mitochondrial (Pgs1, Q8R4R7); Phosphatidylglycerophosphatase and protein-tyrosine phosphatase 1 (Ptpmt1, Q66GT5); Phosphatidylglycerophosphatase and protein-tyrosine phosphatase 1 (Ptpmt1, Q9D622); Glycerol-3-phosphate acyltransferase; Cardiolipin synthase

Genes in the diagram:
Gpam, Crls1

Metabolites:
Anteisopentadecanoyl-CoA; CDP-DG(22:0/25:0); Coenzyme A; Cytidine monophosphate; Cytidine triphosphate; Dihydroxyacetone phosphate; Docosanoyl-CoA; Glycerol 3-phosphate; Hydrogen Ion; NAD; NADH; PG(16:0/16:0); Phosphate; Pyrophosphate; Water

Reactions among these elements:
1. Dihydroxyacetone phosphate + NADH => Glycerol 3-phosphate + NAD; catalysed by Glycerol-3-phosphate dehydrogenase [NAD(+)], cytoplasmic (Gpd1)

References:
PMID 3027100, PMID 3755721, PMID 3015943, PMID 1721057, PMID 16682971, PMID 16141072